Lachnospiraceae_species_MODEL (pavan-kumar-s/community_modelling): Transport, Outer Membrane Porin
Organism: an organism or community that the file does not name
4 reactions and 3 genes.
The model file names no subsystems; reactions are grouped by the subsystem or pathway that their identifiers have in BiGG, VMH, KEGG or MetaCyc, so a group may be only a fragment of its pathway.

- O2 [extracellular space] → O2 [cytosol]. O2 transport via diffusion, no gene assigned.
- CO2 [extracellular space] ⇌ CO2 [cytosol]. CO2 transporter via diffusion, no gene assigned.
- Co2+ [cytosol] ⇌ Co2+ [extracellular space]. cobalt (Co+2) transport via diffusion (extracellular to periplasm), encoded by Lachnospiraceae_species.CDS.949 and Lachnospiraceae_species.CDS.330.
- K+ [cytosol] → K+ [extracellular space]. Potassium uptake (EC 1.A.1.-.-), encoded by Lachnospiraceae_species.CDS.1840.

Genes: Lachnospiraceae_species.CDS.949, Lachnospiraceae_species.CDS.330, Lachnospiraceae_species.CDS.1840